AGORA2 Streptococcus agalactiae GB00640, a genome-scale metabolic model of Streptococcus agalactiae GB00640: subsystems with one or two reactions

Benzoate degradation
1. 4-oxalocrotonate tautomerase, EC 5.3.2.6
   2-Hydroxymuconate <=> 4-Oxalocrotonate  (cytosol)
   Genes: SAG0334_RS113380
2. 4-carboxymuconolactone decarboxylase, EC 4.1.1.44
   2-Carboxy-2,5-dihydro-5-oxofuran-2-acetate + H+ => 5-Oxo-4,5-dihydrofuran-2-acetate + CO2  (cytosol)
   Genes: QOR44_RS02390 [WP_000660666.1] or SAG0334_RS115955

Zeatin biosynthesis
1. 2-Isopentenyl-diphosphate:ATP delta2-isopentenyltransferase
   ATP + Dimethylallyl diphosphate + H+ <=> Isopentenyladenosine-5-triphosphate + Diphosphate  (cytosol)
   Genes: folP [WP_000690157.1] or SAG0334_RS113205
2. 2-Isopentenyl-diphosphate:ADP delta2-isopentenyltransferase
   ADP + Dimethylallyl diphosphate + H+ <=> Isopnetenyladenosine-5-diphosphate + Diphosphate  (cytosol)
   Genes: folP [WP_000690157.1] or SAG0334_RS113205

Toluene degradation
1. (3S)-3-Hydroxyacyl-CoA:NAD+ oxidoreductase
   (Hydroxymethylphenyl)succinyl-CoA + NAD+ <=> Benzoylsuccinyl-CoA + H+ + NADH  (cytosol)
   Genes: SAG0334_RS118455
2. 4-Carboxymethyl-4-methylbut-2-en-1,4-olide methylmutase
   4-Methylmuconolactone <=> 3-Methylmuconolactone  (cytosol)
   Genes: WP_001068142.1

Carbon fixation pathways in prokaryotes
1. 3-Hydroxypropionyl-CoA hydro-lyase
   3-hydroxypropanoyl-CoA(4-) <=> H2O + acryloyl-CoA(4-)  (cytosol)
   Genes: WP_000667373.1

Aminobenzoate degradation
1. 4-Nitrophenyl phosphate phosphohydrolase, EC 3.1.3.1, 3.1.3.2, 3.1.3.41
   4-nitrophenyl phosphate(2-) + H2O => H+ + phosphate + 4-Hydroxynitrobenzene, p-Nitrophenol  (cytosol)
   Genes: QOR44_RS06790 [WP_000721261.1]
2. Mandelonitrile benzaldehyde-lyase
   Benzaldehyde cyanohydrin <=> Benzaldehyde + hydrogen cyanide  (cytosol)
   Genes: WP_000934328.1

N-glycan degradation
1. CMP-N-acetylneuraminate:alpha-N-acetylneuraminyl-2,3-beta-D-galactoside alpha-2,8-N-acetylneuraminyltransferase
   CMP-N-acetyl-beta-neuraminate(2-) + alpha-N-acetylneuraminosyl-(2->3)-beta-D-galactosyl-(1->4)-beta-D-glucosylceramide(1-) <=> CMP + GD3 + H+  (cytosol)
   Genes: SAG0334_RS115525
2. CMP-N-acetylneuraminate:alpha-N-acetylneuraminyl-2,3-beta-D-galactoside alpha-2,8-N-acetylneuraminyltransferase
   alpha-N-Acetylneuraminyl-2,3-beta-D-galactosyl-R + CMP-N-acetyl-beta-neuraminate(2-) <=> alpha-N-Acetylneuraminyl-2,8-alpha-N-acetylneuraminyl-2,3-beta-D- galactosyl-R + CMP + H+  (cytosol)
   Genes: SAG0334_RS115525

Biotin metabolism
1. biotin-carboxyl-carrier-protein:carbon-dioxide ligase (ADP-forming)
   Holocarboxylase (biotin covalent bound to Lys residue of apoC) + ATP + Bicarbonate => ADP + Carboxybiotin-carboxyl-carrier protein + H+ + phosphate  (cytosol)
   Genes: (SAG0334_RS111985 and SAG0334_RS120670 and SAG0334_RS120680 and unknown gene) or WP_001083997.1
2. Biotin synthase, EC 2.8.1.6
   S-Adenosyl-L-methionine + Dethiobiotin + Sulfur => Biotin + 5-Deoxyadenosine + H+ + L-methionine  (cytosol)
   Genes: 1154925.3.1059.peg

Atrazine degradation
1. biuret amidohydrolase
   Biuret + H2O <=> Allophanate + Ammonium  (cytosol)
   Genes: SAG0334_RS120210 or WP_001272874.1 or SAG0334_RS113975 or WP_000594940.1
2. Biuret amidohydrolase
   Biuret + H2O + H+ <=> CO2 + Ammonium + Urea  (cytosol)
   Genes: SAG0334_RS120210 or WP_000594940.1 or SAG0334_RS113975 or WP_001272874.1

C5-branched dibasic acid metabolism
1. (3S)-citryl-CoA oxaloacetate-lyase (acetyl-CoA-forming)
   (3S)-Citryl-CoA <=> Acetyl-CoA + H+ + Oxaloacetate  (cytosol)
   Genes: WP_000134317.1 or SAG0334_RS119100
2. methyloxaloacetate carboxy-lyase (2-oxobutanoate-forming)
   2-Oxobutanoate + CO2 <=> H+ + Methyloxaloacetate  (cytosol)
   Genes: SAG0334_RS120255 or WP_000348822.1

Steroid metabolism
1. 3alpha,7alpha,24-trihydroxy-5beta-cholestanoyl-CoA oxidoreductase (NAD)
   25(S)-trihydroxycoprostanoyl-CoA + NAD+ <=> 3a,7a-Dihydroxy-5b-24-oxocholestanoyl-CoA + H+ + NADH  (cytosol)
   Genes: SAG0334_RS118455

tRNA Charging
1. glutamyl-tRNA reductase, EC 1.2.1.70
   L-Glutamyl-tRNA(Glu) + H+ + NADPH => L-Glutamate 1-semialdehyde + NADP+ + tRNA (Glu)  (cytosol)
2. Glutamyl-tRNA synthetase, EC 6.1.1.17
   ATP + L-glutamate + tRNA (Glu) => AMP + L-Glutamyl-tRNA(Glu) + Diphosphate  (cytosol)
   Genes: SAG0334_RS117725

Sphingolipid metabolism
1. Sphingomyelin Phosphodiesterase, EC 3.1.4.12
   H2O + sphingomyelin betaine => choline phosphate(1-) + N-acylsphingosine + H+  (cytosol)
   Genes: SAG0334_RS114195 or WP_000033930.1

Bile acid synthesis
1. Propanoyl Coenzyme A C-Acyltransferase cytosolic
   3a,7a-Dihydroxy-5b-24-oxocholestanoyl-CoA + CoA => chenodeoxycholoyl coenzyme a + Propanoyl-CoA  (cytosol)
   Genes: WP_000136505.1
2. Alcohol Dehydrogenase Bile Acid Biosynthesis
   NAD+ + 5beta-cholestane-3alpha,7alpha,26-triol <=> H+ + NADH + 3alpha,7alpha-dihydroxy-5beta-cholestan-26-al  (cytosol)
   Genes: SAG0334_RS115940 or SAG0334_RS116735 or SAG0334_RS116730 or QOR44_RS07990 [WP_001200719.1]

Biosynthesis of siderophore group nonribosomal peptides
1. isochorismatase, EC 3.3.2.1
   H2O + Isochorismate => 2,3-Dihydro-2,3-dihydroxybenzoate + Pyruvate  (cytosol)
   Genes: WP_000128173.1 or WP_000158740.1 or SAG0334_RS118520

Lipopolysaccharide biosynthesis
1. 3-deoxy-manno-octulosonate cytidylyltransferase, EC 2.7.7.38
   CTP + 3-Deoxy-D-manno-2-octulosonate => CMP-3-deoxy-D-manno-octulosonate + Diphosphate  (cytosol)
   Genes: QOR44_RS09075 [WP_000664686.1] or SAG0334_RS114065
2. dTDP-4-dehydrorhamnose reductase, reversible, EC 1.1.1.133
   dTDP-4-dehydro-6-deoxy-L-mannose(2-) + H+ + NADPH <=> dTDP-L-rhamnose + NADP+  (cytosol)
   Genes: SAG0334_RS119765 or SAG0334_RS119765

Histone phosphorylation
1. [Protein]-L-serine epimerase
   Protein serine <=> [Protein]-D-serine  (cytosol)
   Genes: SAG0334_RS118785 or racE [WP_000378351.1]
2. ATP:protein-L-histidine N(pi)-phosphotransferase
   ATP + Protein histidine => ADP + H+ + Protein N-pros-phosphohistidine  (cytosol)
   Genes: WP_000047534.1 or SAG0334_RS116975

Limonene and pinene degradation
1. cis-2-Methyl-5-isopropylhexa-2,5-dienal dehydrogenase
   cis-2-Methyl-5-isopropylhexa-2,5-dienal + H2O + NAD+ <=> cis-2-Methyl-5-isopropylhexa-2,5-dienoic acid + 2 H+ + NADH  (cytosol)
   Genes: SAG0334_RS110860 or WP_000542442.1
2. trans-2-Methyl-5-isopropylhexa-2,5-dienal dehydrogenase
   H2O + NAD+ + trans-2-Methyl-5-isopropylhexa-2,5-dienal <=> 2 H+ + NADH + trans-2-Methyl-5-isopropylhexa-2,5-dienoic acid  (cytosol)
   Genes: SAG0334_RS110860 or WP_000542442.1

Primary amine metabolism
1. N-Methyl-2-oxoglutaramate methylamidohydrolase
   H2O + N-Methyl-2-oxoglutaramate <=> 2-Oxoglutarate + methylammonium  (cytosol)
   Genes: WP_000392202.1 or WP_000231327.1 or WP_000824619.1 or WP_000656702.1

Citric acid cycle
1. ITP oxaloacetate carboxy lyase adding ITP phosphoenolpyruvate forming, irreversible
   ITP(3-) + Oxaloacetate => CO2 + IDP(3-) + Phosphoenolpyruvate  (cytosol)
   Genes: WP_000595815.1 or SAG0334_RS113445

Unassigned
1. Oxaloacetate Decarboxylase, EC 1.1.1.38, 1.1.1.40, 4.1.1.-, 4.1.1.3
   H+ + Oxaloacetate => CO2 + Pyruvate  (cytosol)
   Genes: SAG0334_RS120255 or WP_000348822.1
2. ATP:(R)-Glycerate 3-Phosphotransferase Ec:2.7.1.31
   ATP + D-glycerate => 3-Phospho-D-glycerate + ADP + H+  (cytosol)
   Genes: WP_000869901.1 or SAG0334_RS0110775 or SAG0334_RS112165

Cyanoamino acid metabolism
1. (Z)-phenylacetaldehyde-oxime hydro-lyase
   (Z)-Phenylacetaldehyde oxime <=> Benzyl cyanide + H2O  (cytosol)
   Genes: WP_000625941.1 or SAG0334_RS118400

Oxidative phosphorylation
1. Inorganic Diphosphatase, EC 3.6.1.1
   H2O + Diphosphate => H+ + 2 phosphate  (cytosol)
   Genes: QOR44_RS06870 [WP_000036019.1] or SAG0334_RS119900

Lipoate metabolism
1. RE1944, EC 2.3.1.65
   ATP + Lipoate <=> lipoyl-AMP(1-) + Diphosphate  (cytosol)
   Genes: SAG0334_RS111735 or SAG0334_RS113485

Selenoamino acid metabolism
1. Se-Adenosylselenohomocysteine Hydrolase, EC 3.3.1.1
   H2O + Se-Adenosylselenohomocysteine => Adenosine + Selenohomocysteine  (cytosol)
   Genes: WP_000158740.1 or SAG0334_RS118520 or WP_000128173.1
2. Selenate Adenylyltransferase, EC 2.7.7.4
   ATP + H+ + selenate => Adenylylselenate + Diphosphate  (cytosol)
   Genes: WP_000802362.1

ROS detoxification
1. Superoxide Dismutase, EC 1.15.1.1
   2 H+ + 2 superoxide => Hydrogen peroxide + O2  (cytosol)
   Genes: SAG0334_RS112190
2. hydrogen peroxide reductase (thioredoxin), EC 1.11.1.7
   Hydrogen peroxide + Reduced thioredoxin => 2 H2O + Oxidized thioredoxin  (cytosol)
   Genes: SAG0334_RS118280

Taurine and hypotaurine metabolism
1. Hypotaurine:NAD+ Oxidoreductase
   H2O + Hypotaurine + NAD+ <=> H+ + NADH + Taurine  (cytosol)
   Genes: WP_000043880.1
2. L-arginine:taurine amidinotransferase
   L-arginine + Taurine <=> Ornithine + Taurocyamine  (cytosol)
   Genes: SAG0334_RS113810 or SAG0334_RS116470

Others
1. triphosphoribosyl-dephospho-CoA synthase
   ATP + Dephospho-CoA + H+ <=> Adenine + 2-(5-triphosphoribosyl)-3-dephospho-CoA  (cytosol)
   Genes: WP_000155908.1 or SAG0334_RS118855 or SAG0334_RS120065 or WP_000103844.1 or upp [WP_000514490.1]
2. Peptide-methionine thioredoxin-disulfide S-oxidoreductase
   H2O + Peptide-L-methionine + Oxidized thioredoxin <=> Peptide-L-methionine (R)-S-oxide + Reduced thioredoxin  (cytosol)
   Genes: SAG0334_RS111630

CoA catabolism
1. ATP:Pantothenate 4-Phosphotransferase, EC 2.7.1.33
   N-[(R)-pantothenoyl]-L-cysteinate + ATP <=> N-((R)-4-Phosphopantothenoyl)-L-cysteine + ADP + H+  (cytosol)
   Genes: SAG0334_RS111540